Haemophilus_parainfluenzael (ChildrenGutMicrobialGEMs): Nicotinate and nicotinamide metabolism
Organism: an organism that the file does not name
10 reactions.

1. NADPH:NAD+ oxidoreductase (B-specific) (rxn00083), EC 1.6.1.1
   NAD + NADPH <-> NADP + NADH  (cyrosol)

2. ATP:NAD+ 2'-phosphotransferase (rxn00077), EC 2.7.1.23
   ATP + NAD <-> ADP + NADP  (cyrosol)

3. Nicotinate-nucleotide:pyrophosphate phosphoribosyltransferase (rxn02402), EC 2.4.2.19
   2 H+ + PRPP + Quinolinate -> PPi + CO2 + Nicotinate ribonucleotide  (cyrosol)
   Genes: unknown gene

4. Nicotinate D-ribonucleotide phosphohydrolase (rxn02400), EC 3.1.3.5
   H2O + Nicotinate ribonucleotide -> H+ + Phosphate + Nicotinate D-ribonucleoside  (cyrosol)

5. Nicotinate D-ribonucleoside:orthophosphate ribosyltransferase (rxn01647), EC 2.4.2.1
   Phosphate + Nicotinate D-ribonucleoside <-> Ribose 1-phosphate + Niacin  (cyrosol)

6. Nicotinamide amidohydrolase (rxn00938), EC 3.5.1.19
   NH3 + Niacin -> H2O + Nicotinamide  (cyrosol)
   Genes: unknown gene

7. N-Ribosylnicotinamide:orthophosphate ribosyltransferase (rxn01646), EC 2.4.2.1
   Phosphate + N-Ribosylnicotinamide <-> Ribose 1-phosphate + Nicotinamide  (cyrosol)

8. Nicotinamide ribonucleotide phosphohydrolase (rxn01670), EC 3.1.3.5
   H2O + Nicotinamide ribonucleotide -> H+ + Phosphate + N-Ribosylnicotinamide  (cyrosol)

9. ATP:N-ribosylnicotinamide 5'-phosphotransferase (rxn01671), EC 2.7.1.22
   ATP + N-Ribosylnicotinamide <-> ADP + Nicotinamide ribonucleotide  (cyrosol)

10. ATP:nicotinamide-nucleotide adenylyltransferase (rxn00105), EC 2.7.7.1
   ATP + Nicotinamide ribonucleotide <-> PPi + NAD  (cyrosol)